Phenylalanine, tyrosine and tryptophan biosynthesis in an organism or community that the file does not name
Subsystem of pseudomonas_carveme (bnsb-lab-iith/NAViFluX), a genome-scale metabolic model of an organism or community that the file does not name. It holds 5 reactions and 5 genes.
The model file names no subsystems; reactions are grouped by the subsystem or pathway that their identifiers have in BiGG, VMH, KEGG or MetaCyc, so a group may be only a fragment of its pathway.

1. Anthranilate synthase 2, EC 4.1.3.27
   Chorismate + Ammonium -> Anthranilate + H2O + H+ + Pyruvate  (cytosol)
   Genes: NP_249300.1 and NP_249340.1

2. Prephenate transaminase
   L-Glutamate + H+ + Prephenate <-> L-Arogenate + 2-Oxoglutarate  (cytosol)
   Genes: NP_251829.1

3. L-Arogenate hydro-lyase, EC 4.2.1.51, 4.2.1.91
   L-Arogenate -> CO2 + H2O + L-Phenylalanine  (cytosol)
   Genes: NP_251856.1

4. Phenylalanine racemase
   L-Phenylalanine <-> D-phenylalanine + 2 H+  (cytosol)

5. Quinate dehydrogenase  NADP
   NADP+ + Quinate <-> 3-Dehydroquinate + H+ + NADPH  (cytosol)
   Genes: NP_248935.1